One subsystem of Latest workspace (chan-csu/OptForce_Bdoh), a genome-scale metabolic model of an organism or community that the file does not name: 4 reactions and 3 genes.
The model file names no subsystems; reactions are grouped by the subsystem or pathway that their identifiers have in BiGG, VMH, KEGG or MetaCyc, so a group may be only a fragment of its pathway.

1. phosphopantothenate-cysteine ligase
   CTP + L-Cysteine + 4-phosphopantothenate => H+ + PPi + (R)-4'-Phosphopantothenoyl-L-cysteine + CMP
   Genes: CLAU_3253

2. N-[(R)-4'-Phosphopantothenoyl]-L-cysteine carboxy-lyase
   H+ + (R)-4'-Phosphopantothenoyl-L-cysteine <=> CO2 + Phosphopantetheine
   Genes: CLAU_3253

3. ATP:pantetheine-4'-phosphate adenylyltransferase
   H+ + ATP + Phosphopantetheine <=> PPi + Dephospho-CoA
   Genes: CLAU_3270

4. ATP:dephospho-CoA 3'-phosphotransferase
   ATP + Dephospho-CoA <=> H+ + ADP + CoA
   Genes: CLAU_1220

Genes: CLAU_3270, CLAU_3253, CLAU_1220

Subsystem: coenzyme A biosynthesis I (prokaryotic)